Tryptophan metabolism in an organism or community that the file does not name
Subsystem of S67_minglc_871_04-11-2021 (andreas-wagner-uzh/community-assembly-2022), a genome-scale metabolic model of an organism or community that the file does not name. It holds 5 reactions.
The model file names no subsystems; reactions are grouped by the subsystem or pathway that their identifiers have in BiGG, VMH, KEGG or MetaCyc, so a group may be only a fragment of its pathway.

- H2O + quln ⇌ 2-Amino-3-carboxymuconate semialdehyde in the cytosol. rxn02989, no gene assigned.
- H2O + L-Kynurenine → L-Alanine + anth in the cytosol. L-Kynurenine hydrolase, no gene assigned.
- NAD + CoA + 2-Oxoadipate → NADH + CO2 + H+ + Glutaryl-CoA in the cytosol. 2-Oxoadipate:lipoamde 2-oxidoreductase(decarboxylating and, no gene assigned.
- H2O + N-Formylkynurenine → L-Alanine + Formylanthranilate in the cytosol. Formylkynurenine hydrolase, no gene assigned.
- O2 + 3-Hydroxyanthranilate → 2-Amino-3-carboxymuconate semialdehyde in the cytosol. 3-Hydroxyanthranilate:oxygen 3,4-oxidoreductase (decyclizing), no gene assigned.